Citrobacter_freundii_UCI_32_SEED_model (linsalrob/Genotype-Phenotype-Modeling): Valine, leucine and isoleucine biosynthesis
Organism: Citrobacter freundii UCI 32
10 reactions and 7 genes.
The model file names no subsystems; reactions are grouped by the subsystem or pathway that their identifiers have in BiGG, VMH, KEGG or MetaCyc, so a group may be only a fragment of its pathway.

1. 2 3 Dihydroxy 3 methylpentanoate hydro lyase (rxn03437_c0), EC 4.2.1.9
   2,3-Dihydroxy-3-methylvalerate → 3MOP + H2O  (cytosol_0)
   Genes: kb|g.212103.CDS.4424

2. 3-Isopropylmalate:NAD+ oxidoreductase (rxn03062_c0), EC 1.1.1.85
   NAD + 3-Isopropylmalate ⇌ 2-isopropyl-3-oxosuccinate + H+ + NADH  (cytosol_0)
   Genes: kb|g.212103.CDS.740

3. 2-Oxo-4-methyl-3-carboxypentanoate decarboxylation (rxn01208_c0)
   2-isopropyl-3-oxosuccinate + H+ → CO2 + 4MOP  (cytosol_0)
   Genes: unknown gene

4. 2 3 Dihydroxy 3 methylpentanoate NADP oxidoreductase (rxn03435_c0), EC 1.1.1.86
   NADP + 2,3-Dihydroxy-3-methylvalerate ⇌ H+ + (R)-3-Hydroxy-3-methyl-2-oxopentanoate + NADPH  (cytosol_0)
   Genes: kb|g.212103.CDS.4167

5. (S)-2-Aceto-2-hydroxybutanoate:NADP+ oxidoreductase (isomerizing) (rxn03436_c0), EC 5.4.99.3
   2-Aceto-2-hydroxybutanoate ⇌ (R)-3-Hydroxy-3-methyl-2-oxopentanoate  (cytosol_0)
   Genes: kb|g.212103.CDS.4167

6. L-Valine:pyruvate aminotransferase (rxn00904_c0), EC 2.6.1.66
   Pyruvate + L-Valine ⇌ 3-Methyl-2-oxobutanoate + L-Alanine  (cytosol_0)
   Genes: kb|g.212103.CDS.4615

7. 3-Carboxy-3-hydroxy-4-methylpentanoate 3-methyl-2-oxobutanoate-lyase (rxn00902_c0), EC 4.1.3.12
   3-Methyl-2-oxobutanoate + H2O + Acetyl-CoA → H+ + 2-Isopropylmalate + CoA  (cytosol_0)
   Genes: kb|g.212103.CDS.446

8. 2-Isopropylmalate hydro-lyase (rxn02789_c0), EC 4.2.1.33
   2-Isopropylmalate ⇌ 2-Isopropylmaleate + H2O  (cytosol_0)
   Genes: kb|g.212103.CDS.804 or kb|g.212103.CDS.583

9. 3-Isopropylmalate hydro-lyase (rxn02811_c0), EC 4.2.1.33
   3-Isopropylmalate ⇌ 2-Isopropylmaleate + H2O  (cytosol_0)
   Genes: kb|g.212103.CDS.583 and kb|g.212103.CDS.804

10. 2 3 Dihydroxy 3 methylbutanoate NADP oxidoreductase (rxn03068_c0), EC 1.1.1.86
   NADP + 2,3-Dihydroxy-isovalerate ⇌ H+ + 2-Oxo-3-hydroxyisovalerate + NADPH  (cytosol_0)
   Genes: kb|g.212103.CDS.4167